One subsystem of Path2Models BMID000000141498, a genome-scale metabolic model of Stenotrophomonas maltophilia JV3: 15 reactions and 12 genes.
The model assigns no subsystems; reactions are grouped by the KEGG pathway of their KEGG reaction, so a group may be only a fragment of its pathway. Arrows are two-way because the pipeline did not curate directions.

reaction | equation | compartment | EC | gene rule | PMID
Acetyl-CoA:acetyl-CoA C-acetyltransferase | CoA + acetoacetyl-CoA(4-) ⇌ 2 acetyl-CoA(4-) | intracellular | 2.3.1.16, 2.3.1.9 | BurJV3_0117 or BurJV3_2985 | -
1-Deoxy-D-xylulose-5-phosphate pyruvate-lyase (carboxylating) | H(+) + pyruvate + D-glyceraldehyde 3-phosphate ⇌ CO(2) + 1-deoxy-D-xylulose 5-phosphate(2-) | intracellular | 2.2.1.7 | BurJV3_2794 | -
1-Deoxy-D-xylulose-5-phosphate isomeroreductase | H(+) + NADPH + 1-deoxy-D-xylulose 5-phosphate(2-) ⇌ 2-C-methyl-D-erythritol 4-phosphate(2-) + NADP(+) | intracellular | 1.1.1.267 | BurJV3_1249 | -
CTP: 2-C-Methyl-D-erythritol 4-phosphate cytidylyltransferase | H(+) + diphosphate(3-) + 4-CDP-2-C-methyl-D-erythritol(2-) ⇌ H(+) + 2-C-methyl-D-erythritol 4-phosphate(2-) + CTP(3-) | intracellular | 2.7.7.60 | BurJV3_1510 | -
dimethyallyl diphosphate:NADP+ oxidoreductase | Dimethylallyl diphosphate + H2O + NADP(+) ⇌ H(+) + NADPH + 1-hydroxy-2-methyl-2-(E)-butenyl 4-diphosphate | intracellular | 1.17.1.2 | BurJV3_1112 | -
(E)-4-hydroxy-3-methylbut-2-en-1-yl-diphosphate:oxidized ferredoxin oxidoreductase (hydrating) | H(+) + 2-C-methyl-D-erythritol 2,4-cyclic diphosphate(2-) + 2 reduced ferredoxin ⇌ 2 oxidized ferredoxin + H2O + 1-hydroxy-2-methyl-2-(E)-butenyl 4-diphosphate | intracellular | 1.17.7.1 | BurJV3_1572 | -
R08210 | Dimethylallyl diphosphate + H2O + NAD(+) ⇌ H(+) + NADH(2-) + 1-hydroxy-2-methyl-2-(E)-butenyl 4-diphosphate | intracellular | 1.17.1.2 | BurJV3_1112 | -
isopentenyl-diphosphate:NAD(P)+ oxidoreductase | H2O + NADP(+) + Isopentenyl diphosphate ⇌ H(+) + NADPH + 1-hydroxy-2-methyl-2-(E)-butenyl 4-diphosphate | intracellular | 1.17.1.2 | BurJV3_1112 | -
isopentenyl-diphosphate:NAD+ oxidoreductase | H2O + NAD(+) + Isopentenyl diphosphate ⇌ H(+) + NADH(2-) + 1-hydroxy-2-methyl-2-(E)-butenyl 4-diphosphate | intracellular | 1.17.1.2 | BurJV3_1112 | -
ATP:4-(Cytidine 5'-diphospho)-2-C-methyl-D-erythritol 2-phosphotransferase | H(+) + 4-CDP-2-C-methyl-D-erythritol 2-phosphate + ADP ⇌ 4-CDP-2-C-methyl-D-erythritol(2-) + ATP | intracellular | 2.7.1.148 | BurJV3_0735 | -
2-Phospho-4-(cytidine 5'-diphospho)-2-C-methyl-D-erythritol CMP-lyase (cyclizing) | 4-CDP-2-C-methyl-D-erythritol 2-phosphate ⇌ 2-C-methyl-D-erythritol 2,4-cyclic diphosphate(2-) + CMP | intracellular | 4.6.1.12 | BurJV3_1511 | -
GPPSYN-RXN | Dimethylallyl diphosphate + Isopentenyl diphosphate ⇌ Geranyl diphosphate + diphosphate(3-) | intracellular | 2.5.1.1, 2.5.1.10, 2.5.1.29 | BurJV3_2927 | -
Geranyl-diphosphate:isopentenyl-diphosphate geranyltrans-transferase | Geranyl diphosphate + Isopentenyl diphosphate ⇌ diphosphate(3-) + Farnesyl diphosphate | intracellular | 2.5.1.1, 2.5.1.10, 2.5.1.29 | BurJV3_2927 | -
(2E,6E)-farnesyl-diphosphate:isopentenyl-diphosphate cistransferase (adding 8 isopentenyl units) | Farnesyl diphosphate + 8 Isopentenyl diphosphate ⇌ 8 diphosphate(3-) + Undecaprenyl diphosphate | intracellular | 2.5.1.31 | BurJV3_1251 | -
(2E,6E)-farnesyl-diphosphate:isopentenyl-diphosphate farnesyltranstransferase (adding 5 isopentenyl units) | Farnesyl diphosphate + 5 Isopentenyl diphosphate ⇌ 5 diphosphate(3-) + all-trans-Octaprenyl diphosphate | intracellular | 2.5.1.90 | BurJV3_1012 | -

Subsystem: Terpenoid backbone biosynthesis